# Sulfur cycle - Saccharomyces cerevisiae (budding yeast)
KEGG pathway sce01320
Organism: Saccharomyces cerevisiae (budding yeast) (Eukaryotes > Fungi > Ascomycetes > Saccharomycetes)
Class: Pathway map

Sulfur is one of the six most common chemical elements CHNOPS that constitute living organisms. This map shows a biogeochemical cycle of sulfur compounds and how different microorganisms are responsible for chemical transformations under different environments including atmospheric, hydrospheric and lithospheric environments. Details of chemical reactions and responsible enzymes are shown in map00920 for Sulfur metabolism. Here chemical transformations are represented by KEGG modules, including sulfur reduction from elemental sulfur to hydrogen sulfide by sulfur-reducing bacteria and archaea, sulfide oxidation from hydrogen sulfide to elemental sulfur by sulfur-oxidizing phototrophs, sulfur oxidataion from thiosulfate to sulfate by sulfur-oxidizing chemotrophs, dissimilatory sulfate reduction by sulfate-reducing bacteria and archaea, and assimilatory sulfate reduction by both prokaryotes and eukaryotes excluding animals.

[Assimilatory sulfate reduction, sulfate => H2S (module M00176, complete in this genome)]
(1) Sulfate => Adenylyl sulfate. ATP + Sulfate <=> Diphosphate + Adenylyl sulfate (R00529, EC 2.7.7.4). Catalysed by sulfate adenylyltransferase: MET3 (YJR010W).
(2) Adenylyl sulfate => 3'-Phosphoadenylyl sulfate. ATP + Adenylyl sulfate <=> ADP + 3'-Phosphoadenylyl sulfate (R00509, EC 2.7.1.25). Catalysed by adenylylsulfate kinase: MET14 (YKL001C).
(3) 3'-Phosphoadenylyl sulfate => Sulfite. Thioredoxin + 3'-Phosphoadenylyl sulfate <=> Thioredoxin disulfide + Sulfite + Adenosine 3',5'-bisphosphate (R02021, EC 1.8.4.8). Catalysed by phosphoadenosine phosphosulfate reductase: MET16 (YPR167C).
(4) Sulfite => Hydrogen sulfide. Hydrogen sulfide + 3 NADP+ + 3 H2O <=> Sulfite + 3 NADPH + 3 H+ (R00858, EC 1.8.1.2). Catalysed by sulfite reductase (NADPH) flavoprotein alpha-component: MET10 (YFR030W); sulfite reductase (NADPH) hemoprotein beta-component: MET5 (YJR137C).

[Further reactions]
- Hydrogen sulfide => L-Cysteine. O-Acetyl-L-serine + Hydrogen sulfide <=> L-Cysteine + Acetate (R00897, EC 2.5.1.47). Catalysed by cysteine synthase: MCY1 (YGR012W); O-acetylhomoserine/O-acetylserine sulfhydrylase: MET17 (YLR303W).

[Modules complete in this genome]
- Assimilatory sulfate reduction, sulfate => H2S (M00176)
